One subsystem of AGORA2 Desulfitobacterium hafniense PCP 1, a genome-scale metabolic model of Desulfitobacterium hafniense PCP 1, version 2.01: 20 reactions and 7 genes.

reaction | equation | compartment | EC | gene rule | PMID
S-adenosylmethione:2-demthylmenaquinone methyltransferase (menaquinone 8) | 2-Demethylmenaquinone 8 + S-Adenosyl-L-methionine => S-Adenosyl-L-homocysteine + proton + Menaquinone 8 | cytosol | - | A37Y_RS0115580 | -
2-heptaprenyl-1,4-naphthoquinone methyltransferase (EC 2.1.1.163) | S-Adenosyl-L-methionine + Demethylphylloquinone <=> S-Adenosyl-L-homocysteine + proton + phylloquinone | cytosol | 2.1.1.- | A37Y_RS0115580 | -
Chorismate pyruvate lyase | chorismate => 4-hydroxybenzoate + Pyruvate | cytosol | 4.1.3.40 | - | -
Hydroxybenzoate octaprenyltransferase | 4-hydroxybenzoate + all-trans-Octaprenyl diphosphate => 3-Octaprenyl-4-hydroxybenzoate + Diphosphate | cytosol | 2.5.1.39 | - | -
Octaprenyl-hydroxybenzoate decarboxylase | 3-Octaprenyl-4-hydroxybenzoate + proton => 2-Octaprenylphenol + Carbon dioxide | cytosol | 4.1.1.- | - | -
2-Octaprenylphenol hydroxylase (anaerobic) | 2-Octaprenylphenol + 2 ATP + 3 Water + Nicotinamide adenine dinucleotide => 2-Octaprenyl-6-hydroxyphenol + 2 ADP + 3 proton + Nicotinamide adenine dinucleotide - reduced + 2 hydrogenphosphate | cytosol | - | - | -
2-octaprenyl-6-hydroxyphenol methylase | 2-Octaprenyl-6-hydroxyphenol + S-Adenosyl-L-methionine => 2-Octaprenyl-6-methoxyphenol + S-Adenosyl-L-homocysteine + proton | cytosol | 2.1.1.222, 2.1.1.64 | - | -
2-octaprenyl-6-methoxyphenol hydroxylase (anaerobic) | 2-Octaprenyl-6-methoxyphenol + 2 ATP + 3 Water + Nicotinamide adenine dinucleotide => 2-Octaprenyl-6-methoxy-1,4-benzoquinol + 2 ADP + 3 proton + Nicotinamide adenine dinucleotide - reduced + 2 hydrogenphosphate | cytosol | 1.14.13.- | - | -
2-Octaprenyl-6-methoxy-benzoquinol methylase | 2-Octaprenyl-6-methoxy-1,4-benzoquinol + S-Adenosyl-L-methionine => 2-Octaprenyl-3-methyl-6-methoxy- 1,4-benzoquinol + S-Adenosyl-L-homocysteine + proton | cytosol | 2.1.1.201 | - | -
2-Octaprenyl-3-methyl-6-methoxy-1,4-benzoquinol hydroxylase (anaerobic) | 2-Octaprenyl-3-methyl-6-methoxy- 1,4-benzoquinol + 2 ATP + 3 Water + Nicotinamide adenine dinucleotide => 2-Octaprenyl-3-methyl-5-hydroxy-6-methoxy-1,4-benzoquinol + 2 ADP + 3 proton + Nicotinamide adenine dinucleotide - reduced + 2 hydrogenphosphate | cytosol | 1.14.13.- | - | -
3-Dimethylubiquinonol 3-methyltransferase | 2-Octaprenyl-3-methyl-5-hydroxy-6-methoxy-1,4-benzoquinol + S-Adenosyl-L-methionine => S-Adenosyl-L-homocysteine + proton + Ubiquinol-8 | cytosol | 2.1.1.64 | - | -
isochorismate synthase | chorismate <=> Isochorismate | cytosol | 5.4.99.6 | A37Y_RS0121940 or A37Y_RS0121940 | -
2-succinyl-5-enolpyruvyl-6-hydroxy-3-cyclohexene-1-carboxylic-acid synthase | 2-Oxoglutarate + proton + Isochorismate => 2-Succinyl-5-enolpyruvyl-6-hydroxy-3-cyclohexene-1-carboxylate + Carbon dioxide | cytosol | 2.2.1.9 | A37Y_RS0121935 | -
2-succinyl-6-hydroxy-2,4-cyclohexadiene-1-carboxylate synthase | 2-Succinyl-5-enolpyruvyl-6-hydroxy-3-cyclohexene-1-carboxylate => 2-Succinyl-6-hydroxy-2,4-cyclohexadiene-1-carboxylate + Pyruvate | cytosol | 4.2.99.20 | A37Y_RS0121930 | -
O-succinylbenzoate-CoA synthase | 2-Succinyl-6-hydroxy-2,4-cyclohexadiene-1-carboxylate => Water + o-Succinylbenzoate | cytosol | 4.2.1.- | A37Y_RS0121915 | -
o-succinylbenzoate-CoA ligase | ATP + Coenzyme A + o-Succinylbenzoate => AMP + Diphosphate + O-Succinylbenzoyl-CoA | cytosol | 6.2.1.26 | A37Y_RS0121920 | -
1,4-dihydroxy-2-naphthoyl-CoA synthase | proton + O-Succinylbenzoyl-CoA => 1,4-Dihydroxy-2-naphthoyl-CoA + Water | cytosol | - | A37Y_RS0121925 | -
naphthoate synthase | O-Succinylbenzoyl-CoA => Coenzyme A + 1,4-Dihydroxy-2-naphthoate | cytosol | 4.1.3.36 | A37Y_RS0121925 | -
1,4-dihydroxy-2-naphthoate octaprenyltransferase | 1,4-Dihydroxy-2-naphthoate + proton + all-trans-Octaprenyl diphosphate => 2-Demethylmenaquinol 8 + Carbon dioxide + Diphosphate | cytosol | 2.5.1.74 | - | -
S-adenosylmethione:2-demthylmenaquinole methyltransferase (menaquinone 8) | 2-Demethylmenaquinol 8 + S-Adenosyl-L-methionine => S-Adenosyl-L-homocysteine + proton + Menaquinol 8 | cytosol | 2.1.1.163 | - | -

Genes: A37Y_RS0115580, A37Y_RS0121925, A37Y_RS0121940, A37Y_RS0121935, A37Y_RS0121930, A37Y_RS0121920, A37Y_RS0121915

Subsystem: Ubiquinone and other terpenoid-quinone biosynthesis